Path2Models BMID000000140480: Porphyrin and chlorophyll metabolism
Organism: Streptococcus suis ST3
6 reactions and 5 genes.
The model assigns no subsystems; reactions are grouped by the KEGG pathway of their KEGG reaction, so a group may be only a fragment of its pathway. Arrows are two-way because the pipeline did not curate directions.

- bis(beta-glucosyluronate)bilirubin + 2 H2O + 3 AH2 <-> 2 D-glucopyranuronate + 3 an oxidized electron acceptor + D-Urobilinogen in the intracellular. Bilirubin beta-diglucuronide glucuronosohydrolase (EC 1.-.-.-, 3.2.1.31), encoded by SSUST3_1183.
- ATP + L-glutamate + tRNA(Glu) <-> diphosphate(3-) + AMP + L-glutamyl-tRNA(Glu) in the intracellular. L-glutamate:tRNA(Glu) ligase (AMP-forming) (EC 6.1.1.17, 6.1.1.24), encoded by SSUST3_1875 or MetaCyc_GHXD_1894_MONOMER.
- 4 H(+) + uroporphyrinogen III(8-) <-> 4 CO(2) + coproporphyrinogen III(4-) in the intracellular. Uroporphyrinogen-III carboxy-lyase (EC 4.1.1.37), no gene assigned.
- 2 CO(2) + 2 5'-deoxyadenosine + protoporphyrinogen(2-) + 2 L-methionine zwitterion <-> 2 S-adenosyl-L-methionine + coproporphyrinogen III(4-) in the intracellular. coproporphyrinogen-III:S-adenosyl-L-methionine oxidoreductase(decarboxylating) (EC 1.3.99.22), encoded by SSUST3_1306 or MetaCyc_GHXD_1329_MONOMER.
- 2 H(+) + dioxygen + coproporphyrinogen III(4-) <-> 2 CO(2) + 2 H2O + protoporphyrinogen(2-) in the intracellular. Coproporphyrinogen:oxygen oxidoreductase(decarboxylating) (EC 1.3.3.3), encoded by SSUST3_1306.
- 2 H(+) + heme b <-> Fe(2+) + Protoporphyrin in the intracellular. protoheme ferro-lyase (protoporphyrin-forming) (EC 4.99.1.1), no gene assigned.